A KEGG organism pathway
Organism: Halomonas sp. MS1 (Prokaryotes > Bacteria > other Gammaproteobacteria > Halomonas)
Projected from a reference pathway through KEGG orthologs, so not all of it need apply to this organism.
Only part of this genome's gene assignments is listed here.

Reaction sequence 1 (genes listed for only part of it)
1) Catechol => cis,cis-Muconate. Catechol + Oxygen <=> cis,cis-Muconate (R00817, EC 1.13.11.1). Catalysed by catechol 1,2-dioxygenase: catA (NF683_06585).
2) cis,cis-Muconate => (S)-5-Oxo-2,5-dihydrofuran-2-acetate. Reaction R06989.
3) (S)-5-Oxo-2,5-dihydrofuran-2-acetate <=> 2-Oxo-2,3-dihydrofuran-5-acetate (R06990, EC 5.3.3.4). Catalysed by muconolactone D-isomerase: catC (NF683_05440), catC (NF683_06590).
4) 2-Oxo-2,3-dihydrofuran-5-acetate => 3-Oxoadipate. Reaction R02991.

Further reactions
- 4-Methylcatechol => 3-Methyl-cis,cis-hexadienedioate. 4-Methylcatechol + Oxygen <=> 3-Methyl-cis,cis-hexadienedioate (R05299, EC 1.13.11.1). Catalysed by catechol 1,2-dioxygenase: catA.
- 1-Hydroxymethylnaphthalene => 1-Naphthaldehyde. 1-Hydroxymethylnaphthalene + NAD+ <=> 1-Naphthaldehyde + NADH + H+ (R06917, EC 1.1.1.1). Catalysed by alcohol dehydrogenase, propanol-preferring: adhP (NF683_02435).
- (2-Naphthyl)methanol => 2-Naphthaldehyde. (2-Naphthyl)methanol + NAD+ <=> 2-Naphthaldehyde + NADH + H+ (R06927, EC 1.1.1.1). Catalysed by alcohol dehydrogenase, propanol-preferring: adhP.

Name of this pathway: Degradation of aromatic compounds - Halomonas sp. MS1
KEGG pathway hams01220
Class: Pathway map

Microorganisms are known to be capable of degrading diverse chemical substances including man-made chemicals in the environment that are mostly aromatic compounds. This diagram illustrates combination patterns of reaction modules for biodegradation of aromatic compounds, consisting of three main types of ring dihydroxylation modules, followed by meta- or ortho-cleavage modules, together with an optional preprocessing module for converting methyl group to carboxyl group on the aromatic ring.

Modules complete in this genome
- Catechol ortho-cleavage, catechol => 3-oxoadipate (M00568)
